A KEGG organism pathway
Organism: Corynebacterium pseudotuberculosis CIP 52.97 (Prokaryotes > Bacteria > Actinomycetota > Corynebacterium)
Genes are placed on KEGG's reference pathway by orthology. The organism may not use every step.

Reaction sequence 1
1. alpha-D-Glucose => alpha-D-Glucose 6-phosphate. ATP + alpha-D-Glucose <=> ADP + alpha-D-Glucose 6-phosphate (R01786, EC 2.7.1.2). Catalysed by glucokinase: CPCIP5297_07320, CPCIP5297_10635. Alternatively: Polyphosphate + alpha-D-Glucose <=> Polyphosphate + alpha-D-Glucose 6-phosphate (R02189, EC 2.7.1.63). Catalysed by polyphosphate glucokinase: CPCIP5297_06275.
2. alpha-D-Glucose 6-phosphate <=> D-Fructose 6-phosphate (R13199, EC 5.3.1.9). Catalysed by glucose-6-phosphate isomerase: CPCIP5297_03360.
3. D-Fructose 6-phosphate => D-Fructose 1,6-bisphosphate. ATP + D-Fructose 6-phosphate <=> ADP + D-Fructose 1,6-bisphosphate (R00756, EC 2.7.1.11). Catalysed by ATP-dependent phosphofructokinase / diphosphate-dependent phosphofructokinase: CPCIP5297_04580.
4. D-Fructose 1,6-bisphosphate <=> Glycerone phosphate + D-Glyceraldehyde 3-phosphate (R01068, EC 4.1.2.13). Catalysed by fructose-bisphosphate aldolase, class II: fbaA (CPCIP5297_09630).
5. Glycerone phosphate <=> D-Glyceraldehyde 3-phosphate. D-Glyceraldehyde 3-phosphate <=> Glycerone phosphate (R01015, EC 5.3.1.1). Catalysed by triosephosphate isomerase (TIM): CPCIP5297_05740.
6. D-Glyceraldehyde 3-phosphate <=> 3-Phospho-D-glyceroyl phosphate. D-Glyceraldehyde 3-phosphate + Orthophosphate + NAD+ <=> 3-Phospho-D-glyceroyl phosphate + NADH + H+ (R01061, EC 1.2.1.12). Catalysed by glyceraldehyde 3-phosphate dehydrogenase (phosphorylating): CPCIP5297_03635, gap (CPCIP5297_05750).
7. 3-Phospho-D-glyceroyl phosphate <=> 3-Phospho-D-glycerate. ATP + 3-Phospho-D-glycerate <=> ADP + 3-Phospho-D-glyceroyl phosphate (R01512, EC 2.7.2.3). Catalysed by phosphoglycerate kinase: pgk (CPCIP5297_05745).
8. 3-Phospho-D-glycerate <=> 2-Phospho-D-glycerate. 2-Phospho-D-glycerate <=> 3-Phospho-D-glycerate (R01518, EC 5.4.2.11). Catalysed by 2,3-bisphosphoglycerate-dependent phosphoglycerate mutase: CPCIP5297_01385.
9. 2-Phospho-D-glycerate <=> Phosphoenolpyruvate. 2-Phospho-D-glycerate <=> Phosphoenolpyruvate + H2O (R00658, EC 4.2.1.11). Catalysed by enolase 1/2/3: CPCIP5297_03735.
10. Phosphoenolpyruvate => Pyruvate. ATP + Pyruvate <=> ADP + Phosphoenolpyruvate (R00200, EC 2.7.1.40). Catalysed by pyruvate kinase: pyk (CPCIP5297_06985).

Reaction sequence 2
1. Oxaloacetate => Phosphoenolpyruvate. GTP + Oxaloacetate <=> GDP + Phosphoenolpyruvate + CO2 (R00431, EC 4.1.1.32). Catalysed by phosphoenolpyruvate carboxykinase (GTP): CPCIP5297_10045. Alternatively: ITP + Oxaloacetate <=> IDP + Phosphoenolpyruvate + CO2 (R00726, EC 4.1.1.32). Catalysed by phosphoenolpyruvate carboxykinase (GTP): CPCIP5297_10045.
2. Phosphoenolpyruvate <=> 2-Phospho-D-glycerate. Reaction R00658 (CPCIP5297_03735), as in step 9 of reaction sequence 1.
3. 2-Phospho-D-glycerate <=> 3-Phospho-D-glycerate. Reaction R01518 (CPCIP5297_01385), as in step 8 of reaction sequence 1.
4. 3-Phospho-D-glycerate <=> 3-Phospho-D-glyceroyl phosphate. Reaction R01512 (pgk), as in step 7 of reaction sequence 1.
5. 3-Phospho-D-glyceroyl phosphate <=> D-Glyceraldehyde 3-phosphate. Reaction R01061 (CPCIP5297_03635, gap), as in step 6 of reaction sequence 1.
6. D-Glyceraldehyde 3-phosphate <=> Glycerone phosphate. Reaction R01015 (CPCIP5297_05740), as in step 5 of reaction sequence 1.
7. Glycerone phosphate + D-Glyceraldehyde 3-phosphate <=> D-Fructose 1,6-bisphosphate. Reaction R01068 (fbaA), as in step 4 of reaction sequence 1.
8. D-Fructose 1,6-bisphosphate => D-Fructose 6-phosphate. D-Fructose 1,6-bisphosphate + H2O <=> D-Fructose 6-phosphate + Orthophosphate (R00762, EC 3.1.3.11). Catalysed by fructose-1,6-bisphosphatase II: glpX (CPCIP5297_03865).

Reaction sequence 3
1. Pyruvate + Thiamin diphosphate => 2-(alpha-Hydroxyethyl)thiamine diphosphate. Pyruvate + Thiamin diphosphate <=> 2-(alpha-Hydroxyethyl)thiamine diphosphate + CO2 (R00014, EC 1.2.4.1). Catalysed by pyruvate dehydrogenase E1 component: aceE (CPCIP5297_07665).
2. 2-(alpha-Hydroxyethyl)thiamine diphosphate + Enzyme N6-(lipoyl)lysine <=> [Dihydrolipoyllysine-residue acetyltransferase] S-acetyldihydrolipoyllysine + Thiamin diphosphate (R03270, EC 1.2.4.1). Catalysed by pyruvate dehydrogenase E1 component: aceE.
3. [Dihydrolipoyllysine-residue acetyltransferase] S-acetyldihydrolipoyllysine <=> Acetyl-CoA + Enzyme N6-(dihydrolipoyl)lysine. Acetyl-CoA + Enzyme N6-(dihydrolipoyl)lysine <=> CoA + [Dihydrolipoyllysine-residue acetyltransferase] S-acetyldihydrolipoyllysine (R02569, EC 2.3.1.12). Catalysed by pyruvate dehydrogenase E2 component (dihydrolipoyllysine-residue acetyltransferase): sucB (CPCIP5297_07415).
  Alternative to steps 1-3: Pyruvate => Acetyl-CoA. Pyruvate + CoA + NAD+ <=> Acetyl-CoA + CO2 + NADH + H+ (R00209, EC 1.2.1.104). Catalysed by pyruvate dehydrogenase E1 component: aceE; dihydrolipoyl dehydrogenase: lpdA (CPCIP5297_01295); pyruvate dehydrogenase E2 component (dihydrolipoyllysine-residue acetyltransferase): sucB.
4. Enzyme N6-(dihydrolipoyl)lysine <=> Enzyme N6-(lipoyl)lysine. Enzyme N6-(dihydrolipoyl)lysine + NAD+ <=> Enzyme N6-(lipoyl)lysine + NADH + H+ (R07618, EC 1.8.1.4). Catalysed by dihydrolipoyl dehydrogenase: lpdA.

Further reactions
  alpha-D-Glucose <=> beta-D-Glucose (R01602, EC 5.1.3.3). Catalysed by aldose 1-epimerase: CPCIP5297_04210.
  beta-D-Glucose => beta-D-Glucose 6-phosphate. ATP + beta-D-Glucose <=> ADP + beta-D-Glucose 6-phosphate (R01600, EC 2.7.1.2). Catalysed by glucokinase: CPCIP5297_07320, CPCIP5297_10635.
  beta-D-Glucose => beta-D-Glucose 6-phosphate. Polyphosphate + beta-D-Glucose <=> Polyphosphate + beta-D-Glucose 6-phosphate (R02187, EC 2.7.1.63). Catalysed by polyphosphate glucokinase: CPCIP5297_06275.
  alpha-D-Glucose 6-phosphate <=> beta-D-Glucose 6-phosphate (R02739, EC 5.1.3.15, 5.3.1.9). Catalysed by glucose-6-phosphate 1-epimerase: CPCIP5297_10690; glucose-6-phosphate isomerase: CPCIP5297_03360.
  alpha-D-Glucose 6-phosphate <=> beta-D-Fructose 6-phosphate (R02740, EC 5.3.1.9). Catalysed by glucose-6-phosphate isomerase: CPCIP5297_03360.
  D-Fructose 6-phosphate <=> D-Fructose 1,6-bisphosphate. Diphosphate + D-Fructose 6-phosphate <=> Orthophosphate + D-Fructose 1,6-bisphosphate (R00764, EC 2.7.1.90). Catalysed by ATP-dependent phosphofructokinase / diphosphate-dependent phosphofructokinase: CPCIP5297_04580.
  Acetaldehyde <=> Acetate. Acetaldehyde + NADP+ + H2O <=> Acetate + NADPH + H+ (R00711, EC 1.2.1.-). Catalysed by aldehyde dehydrogenase: CPCIP5297_09790.
  (S)-Lactate <=> Pyruvate. (S)-Lactate + NAD+ <=> Pyruvate + NADH + H+ (R00703, EC 1.1.1.27). Catalysed by L-lactate dehydrogenase: CPCIP5297_01605, CPCIP5297_10295.
  Ethanol <=> Acetaldehyde. Ethanol + NAD+ <=> Acetaldehyde + NADH + H+ (R00754, EC 1.1.1.1). Catalysed by alcohol dehydrogenase, propanol-preferring: adhP (CPCIP5297_09785).
  D-Glucose 1-phosphate <=> alpha-D-Glucose 6-phosphate (R00959, EC 5.4.2.2). Catalysed by phosphoglucomutase: CPCIP5297_08730.

Name of this pathway: Glycolysis / Gluconeogenesis - Corynebacterium pseudotuberculosis CIP 52.97
KEGG pathway coi00010
Class: Metabolism > Carbohydrate metabolism

Glycolysis is the process of converting glucose into pyruvate and generating small amounts of ATP (energy) and NADH (reducing power). It is a central pathway that produces important precursor metabolites: six-carbon compounds of glucose-6P and fructose-6P and three-carbon compounds of glycerone-P, glyceraldehyde-3P, glycerate-3P, phosphoenolpyruvate, and pyruvate. Acetyl-CoA, another important precursor metabolite, is produced by oxidative decarboxylation of pyruvate. When the enzyme genes of this pathway are examined in completely sequenced genomes, the reaction steps of three-carbon compounds from glycerone-P to pyruvate form a conserved core module, which is found in almost all organisms and which sometimes contains operon structures in bacterial genomes. Gluconeogenesis is a synthesis pathway of glucose from noncarbohydrate precursors. It is essentially a reversal of glycolysis with minor variations of alternative paths.

Modules complete in this genome
  Glycolysis, core module involving three-carbon compounds (M00002)
  Gluconeogenesis, oxaloacetate => fructose-6P (M00003)
  Glycolysis (Embden-Meyerhof pathway), glucose => pyruvate (M00001)
  Pyruvate oxidation, pyruvate => acetyl-CoA (M00307)
